Fatty acid biosynthesis in an organism or community that the file does not name
Subsystem of universe_draft (cdanielmachado/carveme), a genome-scale metabolic model of an organism or community that the file does not name. It holds 115 reactions.
The model file names no subsystems; reactions are grouped by the subsystem or pathway that their identifiers have in BiGG, VMH, KEGG or MetaCyc, so a group may be only a fragment of its pathway.

1. Stearoyl-CoA desaturase (delta-9 desaturase) (DES_9)
   2 H+ + O2 + Octadecanoyl-ACP (n-C18:0ACP) + 2 Reduced ferredoxin <=> 2 H2O + Cis-octadec-9-enoyl-[acyl-carrier protein] (n-C18 1) + 2 Oxidized ferredoxin  (cytosol)

2. Stearoyl-CoA desaturase (delta-12 desaturase) (DES_12)
   2 H+ + O2 + 2 Reduced ferredoxin + Cis-octadec-9-enoyl-[acyl-carrier protein] (n-C18 1) <=> 2 H2O + Linoleoyl-ACP (n-C18 2ACP) + 2 Oxidized ferredoxin  (cytosol)

3. Stearoyl-CoA desaturase (delta-15 desaturase) (DES_15)
   2 H+ + O2 + 2 Reduced ferredoxin + Linoleoyl-ACP (n-C18 2ACP) <=> 2 H2O + 2 Oxidized ferredoxin + A-lineloyl-ACP (n-C18 3ACP)  (cytosol)

4. Stearoyl-CoA desaturase (delta-6 desaturase) (DES_6)
   2 H+ + O2 + 2 Reduced ferredoxin + A-lineloyl-ACP (n-C18 3ACP) <=> 2 H2O + OctadecatetraenoilACP + 2 Oxidized ferredoxin  (cytosol)

5. Stearoyl-CoA desaturase (delta-6 desaturase) (DES_6B)
   2 H+ + O2 + 2 Reduced ferredoxin + Linoleoyl-ACP (n-C18 2ACP) <=> 2 H2O + G-linolenoilACP + 2 Oxidized ferredoxin  (cytosol)

6. 1-octadec-enoyl-sn-glycerol 3-phosphate O-acyltransferase (n-C18 3) (AGPAT183_6_9_12)
   1-octadec-6-9-12trienoyl-sn-glycerol 3-phosphate + G-linolenoilACP <=> Acyl carrier protein + 1,2-dioctadec-6-9-12-trienoyl-sn-glycerol 3-phosphate  (cytosol)

7. 1-octadec-enoyl-sn-glycerol 3-phosphate O-acyltransferase (n-C18 1) (AGPAT181_9)
   1-octadec-9-enoyl-sn-glycerol 3-phosphate + Cis-octadec-9-enoyl-[acyl-carrier protein] (n-C18 1) <=> Acyl carrier protein + 1,2-dioctadec-9-enoyl-sn-glycerol 3-phosphate  (cytosol)

8. 1-octadec-enoyl-sn-glycerol 3-phosphate O-acyltransferase (n-C18 2) (AGPAT182_9_12)
   1-octadec-9-12-dienoyl-sn-glycerol 3-phosphate + Linoleoyl-ACP (n-C18 2ACP) <=> Acyl carrier protein + 1,2-dioctadec-9-12-dienoyl-sn-glycerol 3-phosphate  (cytosol)

9. 1-octadec-enoyl-sn-glycerol 3-phosphate O-acyltransferase (n-C18 3) (AGPAT183_9_12_15)
   1-octadec-9-12-15-trienoyl-sn-glycerol 3-phosphate + A-lineloyl-ACP (n-C18 3ACP) <=> Acyl carrier protein + 1,2-dioctadec-9-12-15-trienoyl-sn-glycerol 3-phosphate  (cytosol)

10. 1-octadec-enoyl-sn-glycerol 3-phosphate O-acyltransferase (n-C18 4) (AGPAT184_6_9_12_15)
   1-octadec-6-9-12-15-tetraenoyl-sn-glycerol 3-phosphate + OctadecatetraenoilACP <=> Acyl carrier protein + 1,2-dioctadec-6-9-12-15-tetraenoyl-sn-glycerol 3-phosphate  (cytosol)

11. Glycerol-3-phosphate acyltransferase (C18 1) (G3PAT181_9)
   Glycerol 3-phosphate + Cis-octadec-9-enoyl-[acyl-carrier protein] (n-C18 1) <=> Acyl carrier protein + 1-octadec-9-enoyl-sn-glycerol 3-phosphate  (cytosol)

12. Glycerol-3-phosphate acyltransferase (C18 2) (G3PAT182_9_12)
   Glycerol 3-phosphate + Linoleoyl-ACP (n-C18 2ACP) <=> Acyl carrier protein + 1-octadec-9-12-dienoyl-sn-glycerol 3-phosphate  (cytosol)

13. Glycerol-3-phosphate acyltransferase (C18 3) (G3PAT183_6_9_12)
   Glycerol 3-phosphate + OctadecatetraenoilACP <=> Acyl carrier protein + 1-octadec-6-9-12-15-tetraenoyl-sn-glycerol 3-phosphate  (cytosol)

14. Glycerol-3-phosphate acyltransferase (C18 3) (G3PAT183_9_12_15)
   Glycerol 3-phosphate + A-lineloyl-ACP (n-C18 3ACP) <=> Acyl carrier protein + 1-octadec-9-12-15-trienoyl-sn-glycerol 3-phosphate  (cytosol)

15. Glycerol-3-phosphate acyltransferase (C18 4) (G3PAT184_6_9_12_15)
   Glycerol 3-phosphate + G-linolenoilACP <=> Acyl carrier protein + 1-octadec-6-9-12trienoyl-sn-glycerol 3-phosphate  (cytosol)

16. CDP-diacylglycerol synthetase (n-C18 4) (DASYN184_6_9_12_15)
   CTP + H+ + 1,2-dioctadec-6-9-12-15-tetraenoyl-sn-glycerol 3-phosphate <=> Diphosphate + CDP-1,2-dioctadec-6-9-12-15-tetraenoylglycerol  (cytosol)

17. Phosphatidylglycerol synthase (n-C18 4) (PGSA184_6_9_12_15)
   Glycerol 3-phosphate + CDP-1,2-dioctadec-6-9-12-15-tetraenoylglycerol <=> CMP + H+ + Phosphatidylglycerophosphate (dioctadec-6-9-12-15-tetraenoyl, n-C18 4)  (cytosol)

18. Phosphatidylglycerol phosphate phosphatase (n-C18 4) (PGPP184_6_9_12_15)
   H2O + Phosphatidylglycerophosphate (dioctadec-6-9-12-15-tetraenoyl, n-C18 4) <=> Phosphate + Phosphatidylglycerol (dioctadec-6-9-12-15-tetraenoyl, n-C18 4)  (cytosol)

19. CDP-diacylglycerol synthetase (n-C18 3) (DASYN183_9_12_15)
   CTP + H+ + 1,2-dioctadec-9-12-15-trienoyl-sn-glycerol 3-phosphate <=> Diphosphate + CDP-1,2-dioctadec-9-12-15-trienoylglycerol  (cytosol)

20. Phosphatidylglycerol synthase (n-C18 3) (PGSA183_9_12_15)
   Glycerol 3-phosphate + CDP-1,2-dioctadec-9-12-15-trienoylglycerol <=> CMP + H+ + Phosphatidylglycerophosphate (dioctadec-9-12-15-trienoyl, n-C18 3)  (cytosol)

21. Phosphatidylglycerol phosphate phosphatase (n-C18 3) (PGPP183_9_12_15)
   H2O + Phosphatidylglycerophosphate (dioctadec-9-12-15-trienoyl, n-C18 3) <=> Phosphate + Phosphatidylglycerol (dioctadec-9-12-15-trienoyl, n-C18 3)  (cytosol)

22. CDP-diacylglycerol synthetase (n-C18 2) (DASYN182_9_12)
   CTP + H+ + 1,2-dioctadec-9-12-dienoyl-sn-glycerol 3-phosphate <=> Diphosphate + CDP-1,2-dioctadec-9-12-dienoylglycerol  (cytosol)

23. Phosphatidylglycerol synthase (n-C18 2) (PGSA182_9_12)
   Glycerol 3-phosphate + CDP-1,2-dioctadec-9-12-dienoylglycerol <=> CMP + H+ + Phosphatidylglycerophosphate (dioctadec-9-12-dienoyl, n-C18 2)  (cytosol)

24. Phosphatidylglycerol phosphate phosphatase (n-C18 2) (PGPP182_9_12)
   H2O + Phosphatidylglycerophosphate (dioctadec-9-12-dienoyl, n-C18 2) <=> Phosphate + Phosphatidylglycerol (dioctadec-9-12-dienoyl, n-C18 2)  (cytosol)

25. CDP-diacylglycerol synthetase (n-C18 1) (DASYN181_9)
   CTP + H+ + 1,2-dioctadec-9-enoyl-sn-glycerol 3-phosphate <=> Diphosphate + CDP-1,2-dioctadec-9-enoylglycerol  (cytosol)

26. Phosphatidylglycerol synthase (n-C18 1) (PGSA181_9)
   Glycerol 3-phosphate + CDP-1,2-dioctadec-9-enoylglycerol <=> CMP + H+ + Phosphatidylglycerophosphate (dioctadec-9-enoyl, n-C18 1)  (cytosol)

27. Phosphatidylglycerol phosphate phosphatase (n-C18 1) (PGPP181_9)
   H2O + Phosphatidylglycerophosphate (dioctadec-9-enoyl, n-C18 1) <=> Phosphate + Phosphatidylglycerol (dioctadec-9-enoyl, n-C18 1)  (cytosol)

28. CDP-diacylglycerol synthetase (n-C18 3) (DASYN183_6_9_12)
   CTP + H+ + 1,2-dioctadec-6-9-12-trienoyl-sn-glycerol 3-phosphate <=> Diphosphate + CDP-1,2-dioctadec-6-9-12-trienoylglycerol  (cytosol)

29. Phosphatidylglycerol synthase (n-C18 3) (PGSA183_6_9_12)
   Glycerol 3-phosphate + CDP-1,2-dioctadec-6-9-12-trienoylglycerol <=> CMP + H+ + Phosphatidylglycerophosphate (dioctadec-6-9-12-trienoyl, n-C18 3)  (cytosol)

30. Phosphatidylglycerol phosphate phosphatase (n-C18 3) (PGPP183_6_9_12)
   H2O + Phosphatidylglycerophosphate (dioctadec-6-9-12-trienoyl, n-C18 3) <=> Phosphate + Phosphatidylglycerol (dioctadec-6-9-12-trienoyl, n-C18 3)  (cytosol)

31. Myristicoyl CoA desaturase  n C140CoA   n C141CoA (DESAT14), EC 1.14.19.1
   H+ + Nicotinamide adenine dinucleotide phosphate - reduced + O2 + Tetradecanoyl-CoA (n-C14:0CoA) <=> 2 H2O + Nicotinamide adenine dinucleotide phosphate + Tetradecenoyl-CoA (n-C14:1CoA)  (cytosol)

32. Oleoyl CoA desaturase  n C181CoA   n C182CoA (DESAT18_2)
   H+ + Nicotinamide adenine dinucleotide phosphate - reduced + O2 + Octadecenoyl-CoA (n-C18:1CoA) <=> 2 H2O + Nicotinamide adenine dinucleotide phosphate + Octadecynoyl CoA n C182CoA  (cytosol)

33. Fatty acid  CoA ligase  octadecynoate (FACOAL182)
   ATP + Coenzyme A + Octadecadienoate n C182 <=> AMP + Diphosphate + Octadecynoyl CoA n C182CoA  (cytosol)

34. Fatty acid  CoA ligase  decanoate   peroxisomal (FACOAL100p), EC 6.2.1.3
   ATP + Coenzyme A + Decanoate (n-C10:0) <=> AMP + Decanoyl-CoA (n-C10:0CoA) + Diphosphate  (peroxisome/glyoxysome)

35. Fatty acid  CoA ligase  dodecanoate   peroxisomal (FACOAL120p), EC 6.2.1.3
   ATP + Coenzyme A + Dodecanoate (n-C12:0) <=> AMP + Dodecanoyl-CoA (n-C12:0CoA) + Diphosphate  (peroxisome/glyoxysome)

36. Fatty acid  CoA ligase  tetradecanoate   peroxisomal (FACOAL140p)
   ATP + Coenzyme A + Tetradecanoate (n-C14:0) <=> AMP + Diphosphate + Tetradecanoyl-CoA (n-C14:0CoA)  (peroxisome/glyoxysome)

37. Fatty acid  CoA ligase  tetradecenoate   peroxisomal (FACOAL141p), EC 6.2.1.3
   ATP + Coenzyme A + Tetradecenoate (n-C14:1) <=> AMP + Diphosphate + Tetradecenoyl-CoA (n-C14:1CoA)  (peroxisome/glyoxysome)

38. Fatty acid  CoA ligase  hexadecanoate   peroxisomal (FACOAL160p), EC 6.2.1.3
   ATP + Coenzyme A + Hexadecanoate (n-C16:0) <=> AMP + Palmitoyl-CoA (n-C16:0CoA) + Diphosphate  (peroxisome/glyoxysome)

39. Fatty acid  CoA ligase  hexadecenoate   peroxisomal (FACOAL161p)
   ATP + Coenzyme A + Hexadecenoate (n-C16:1) <=> AMP + Hexadecenoyl-CoA (n-C16:1CoA) + Diphosphate  (peroxisome/glyoxysome)

40. Fatty acid  CoA ligase  n C240   peroxisomal (FACOAL240p)
   ATP + Coenzyme A + Tetracosanoate n C240 <=> AMP + Diphosphate + Tetracosanoyl CoA n C240CoA  (peroxisome/glyoxysome)

41. Fatty acid  CoA ligase  n C260   peroxisomal (FACOAL260p)
   ATP + Coenzyme A + Hexacosanoate n C260 <=> AMP + Hexacosanoyl CoA n C260CoA + Diphosphate  (peroxisome/glyoxysome)

42. Fatty acid  CoA ligase  octanoate   peroxisomal (FACOAL80p), EC 6.2.1.3
   ATP + Coenzyme A + Octanoate (n-C8:0) <=> AMP + Octanoyl-CoA (n-C8:0CoA) + Diphosphate  (peroxisome/glyoxysome)

43. Fatty acid synthase  n C141 (FAS141)
   Dodecanoate (n-C12:0) + 4 H+ + Malonyl-CoA + 3 Nicotinamide adenine dinucleotide phosphate - reduced + O2 <=> CO2 + Coenzyme A + 3 H2O + 3 Nicotinamide adenine dinucleotide phosphate + Tetradecenoate (n-C14:1)  (cytosol)

44. HACDp, EC 1.1.1.35
   Nicotinamide adenine dinucleotide + (S)-3-Hydroxyacyl-CoA <=> H+ + Nicotinamide adenine dinucleotide - reduced + 3-Oxoacyl-CoA  (peroxisome/glyoxysome)

45. KATp, EC 2.3.1.16
   Coenzyme A + 3-Oxoacyl-CoA <=> Acetyl-CoA + Acyl-CoA  (peroxisome/glyoxysome)

46. 3-hydroxyacyl-[acyl-carrier-protein] dehydratase (n-C10:0) (3HAD100_1), EC 4.2.1.59
   (R)-3-Hydroxydecanoyl-[acyl-carrier protein] <=> H2O + Trans-Dec-2-enoyl-[acyl-carrier protein]  (chloroplast)

47. Enoyl-[acyl-carrier-protein] reductase (NADH) (n-C10:0) (EAR100x_1), EC 2.3.1.-
   H+ + Nicotinamide adenine dinucleotide - reduced + Trans-Dec-2-enoyl-[acyl-carrier protein] <=> Decanoyl-ACP (n-C10:0ACP) + Nicotinamide adenine dinucleotide  (chloroplast)

48. 3-oxoacyl-[acyl-carrier-protein] synthase (n-C12:0) (3OAS120_1), EC 2.3.1.86
   Decanoyl-ACP (n-C10:0ACP) + Malonyl-[acyl-carrier protein] <=> 3-Oxododecanoyl-[acyl-carrier protein] + Acyl carrier protein + CO2  (chloroplast)

49. 3-oxoacyl-[acyl-carrier-protein] reductase (n-C12:0) (3OAR120_1), EC 2.3.1.86
   3-Oxododecanoyl-[acyl-carrier protein] + H+ + Nicotinamide adenine dinucleotide phosphate - reduced <=> (R)-3-Hydroxydodecanoyl-[acyl-carrier protein] + Nicotinamide adenine dinucleotide phosphate  (chloroplast)

50. 3-hydroxyacyl-[acyl-carrier-protein] dehydratase (n-C12:0) (3HAD120_1), EC 4.2.1.59
   (R)-3-Hydroxydodecanoyl-[acyl-carrier protein] <=> H2O + Trans-Dodec-2-enoyl-[acyl-carrier protein]  (chloroplast)

51. Enoyl-[acyl-carrier-protein] reductase (NADH) (n-C12:0) (EAR120x_1), EC 2.3.1.-
   H+ + Nicotinamide adenine dinucleotide - reduced + Trans-Dodec-2-enoyl-[acyl-carrier protein] <=> Dodecanoyl-ACP (n-C12:0ACP) + Nicotinamide adenine dinucleotide  (chloroplast)

52. 3-oxoacyl-[acyl-carrier-protein] synthase (n-C14:0) (3OAS140_1), EC 2.3.1.86
   Dodecanoyl-ACP (n-C12:0ACP) + Malonyl-[acyl-carrier protein] <=> 3-Oxotetradecanoyl-[acyl-carrier protein] + Acyl carrier protein + CO2  (chloroplast)

53. 3-oxoacyl-[acyl-carrier-protein] reductase (n-C14:0) (3OAR140_1), EC 2.3.1.86
   3-Oxotetradecanoyl-[acyl-carrier protein] + H+ + Nicotinamide adenine dinucleotide phosphate - reduced <=> (R)-3-Hydroxytetradecanoyl-[acyl-carrier protein] + Nicotinamide adenine dinucleotide phosphate  (chloroplast)

54. 3-hydroxyacyl-[acyl-carrier-protein] dehydratase (n-C14:0) (3HAD140_1), EC 4.2.1.59
   (R)-3-Hydroxytetradecanoyl-[acyl-carrier protein] <=> H2O + Trans-Tetradec-2-enoyl-[acyl-carrier protein]  (chloroplast)

55. Enoyl-[acyl-carrier-protein] reductase (NADH) (n-C14:0) (EAR140x_1), EC 2.3.1.-
   H+ + Nicotinamide adenine dinucleotide - reduced + Trans-Tetradec-2-enoyl-[acyl-carrier protein] <=> Myristoyl-ACP (n-C14:0ACP) + Nicotinamide adenine dinucleotide  (chloroplast)

56. 3-oxoacyl-[acyl-carrier-protein] synthase (n-C16:0) (3OAS160_1), EC 2.3.1.86
   Malonyl-[acyl-carrier protein] + Myristoyl-ACP (n-C14:0ACP) <=> 3-Oxohexadecanoyl-[acyl-carrier protein] + Acyl carrier protein + CO2  (chloroplast)

57. 3-oxoacyl-[acyl-carrier-protein] reductase (n-C16:0) (3OAR160_1), EC 2.3.1.86
   3-Oxohexadecanoyl-[acyl-carrier protein] + H+ + Nicotinamide adenine dinucleotide phosphate - reduced <=> R-3-hydroxypalmitoyl-[acyl-carrier protein] + Nicotinamide adenine dinucleotide phosphate  (chloroplast)

58. 3-hydroxyacyl-[acyl-carrier-protein] dehydratase (n-C16:0) (3HAD160_1), EC 4.2.1.59
   R-3-hydroxypalmitoyl-[acyl-carrier protein] <=> H2O + Trans-Hexadec-2-enoyl-[acyl-carrier protein]  (chloroplast)

59. Enoyl-[acyl-carrier-protein] reductase (NADH) (n-C16:0) (EAR160x_1), EC 1.3.1.9
   H+ + Nicotinamide adenine dinucleotide - reduced + Trans-Hexadec-2-enoyl-[acyl-carrier protein] <=> Nicotinamide adenine dinucleotide + Palmitoyl-ACP (n-C16:0ACP)  (chloroplast)

60. 3-oxoacyl-[acyl-carrier-protein] synthase (n-C18:0) (3OAS180_1), EC 2.3.1.41
   Malonyl-[acyl-carrier protein] + Palmitoyl-ACP (n-C16:0ACP) <=> 3-Oxooctadecanoyl-[acyl-carrier protein] + Acyl carrier protein + CO2  (chloroplast)

61. 3-oxoacyl-[acyl-carrier-protein] reductase (n-C18:0) (3OAR180_1), EC 1.1.1.100
   3-Oxooctadecanoyl-[acyl-carrier protein] + H+ + Nicotinamide adenine dinucleotide phosphate - reduced <=> (R)-3-Hydroxyoctadecanoyl-[acyl-carrier protein] + Nicotinamide adenine dinucleotide phosphate  (chloroplast)

62. 3-hydroxyacyl-[acyl-carrier-protein] dehydratase (n-C18:0) (3HAD180_1), EC 4.2.1.61
   (R)-3-Hydroxyoctadecanoyl-[acyl-carrier protein] <=> H2O + Trans-octadec-2-enoyl-[acyl-carrier protein]  (chloroplast)

63. Enoyl-[acyl-carrier-protein] reductase (NADH) (n-C18:0) (EAR180x_1), EC 1.3.1.9
   H+ + Nicotinamide adenine dinucleotide - reduced + Trans-octadec-2-enoyl-[acyl-carrier protein] <=> Nicotinamide adenine dinucleotide + Octadecanoyl-ACP (n-C18:0ACP)  (chloroplast)

64. Stearoyl-[acyl-carrier-protein] delta9-desaturase ((9Z)-n-C18:1) (ACP1819ZD9DS)
   Oxidized ferredoxin + 4 Nicotinamide adenine dinucleotide phosphate - reduced + O2 + Octadecanoyl-ACP (n-C18:0ACP) <=> Reduced ferredoxin + 2 H2O + 4 Nicotinamide adenine dinucleotide phosphate + Cis-octadec-9-enoyl-[acyl-carrier protein] ((9Z)-n-C18:1)  (chloroplast)

65. Acyl-[acyl-carrier-protein] delta9-desaturase ((9Z)-n-C16:1) (ACP1619ZD9DS)
   Oxidized ferredoxin + 4 Nicotinamide adenine dinucleotide phosphate - reduced + O2 + Palmitoyl-ACP (n-C16:0ACP) <=> Reduced ferredoxin + 2 H2O + Cis-hexadec-9-enoyl-[acyl-carrier protein] (n-C16:1) + 4 Nicotinamide adenine dinucleotide phosphate  (chloroplast)

66. 3-oxoacyl-[acyl-carrier-protein] synthase ((11Z)-n-C18:1) (3OAS181_1), EC 2.3.1.179
   H+ + Cis-hexadec-9-enoyl-[acyl-carrier protein] (n-C16:1) + Malonyl-[acyl-carrier protein] <=> 3-oxo-cis-vacc-11-enoyl-[acyl-carrier protein] + Acyl carrier protein + CO2  (chloroplast)

67. 3-oxoacyl-[acyl-carrier-protein] reductase ((11Z)-n-C18:1) (3OAR181_1), EC 1.1.1.100
   3-oxo-cis-vacc-11-enoyl-[acyl-carrier protein] + Nicotinamide adenine dinucleotide phosphate - reduced <=> (R)-3-hydroxy-cis-vacc-11-enoyl-[acyl-carrier protein] + Nicotinamide adenine dinucleotide phosphate  (chloroplast)

68. 3-hydroxyacyl-[acyl-carrier-protein] dehydratase ((11Z)-n-C18:1) (3HAD181_1), EC 4.2.1.61
   (R)-3-hydroxy-cis-vacc-11-enoyl-[acyl-carrier protein] <=> H2O + Trans-3-cis-11-vacceoyl-[acyl-carrier protein]  (chloroplast)

69. Enoyl-[acyl-carrier-protein] reductase (NADH) ((11Z)-n-C18:1) (EAR181x_1), EC 1.3.1.9
   H+ + Nicotinamide adenine dinucleotide - reduced + Trans-3-cis-11-vacceoyl-[acyl-carrier protein] <=> Nicotinamide adenine dinucleotide + Cis-octadec-11-enoyl-[acyl-carrier protein] (n-C18:1)  (chloroplast)

70. Enoyl-[acyl-carrier-protein] reductase (NADPH) ((11Z)-n-C18:1) (EAR181y_1), EC 1.3.1.10
   H+ + Nicotinamide adenine dinucleotide phosphate - reduced + Trans-3-cis-11-vacceoyl-[acyl-carrier protein] <=> Nicotinamide adenine dinucleotide phosphate + Cis-octadec-11-enoyl-[acyl-carrier protein] (n-C18:1)  (chloroplast)

71. Oleoyl-[acyl-carrier-protein] hydrolase ((11Z)-n-C18:1) (FA181ACPHi), EC 3.1.2.14
   H2O + Cis-octadec-11-enoyl-[acyl-carrier protein] (n-C18:1) <=> Acyl carrier protein + H+ + Octadecenoate (n-C18:1)  (chloroplast)

72. 3-oxoacyl-[acyl-carrier-protein] synthase (n-C10:0) (3OAS100_1), EC 2.3.1.86
   Malonyl-[acyl-carrier protein] + Octanoyl-ACP (n-C8:0ACP) <=> 3-Oxodecanoyl-[acyl-carrier protein] + Acyl carrier protein + CO2  (chloroplast)

73. 3-oxoacyl-[acyl-carrier-protein] reductase (n-C10:0) (3OAR100_1), EC 2.3.1.86
   3-Oxodecanoyl-[acyl-carrier protein] + H+ + Nicotinamide adenine dinucleotide phosphate - reduced <=> (R)-3-Hydroxydecanoyl-[acyl-carrier protein] + Nicotinamide adenine dinucleotide phosphate  (chloroplast)

74. 3-oxoacyl-[acyl-carrier-protein] synthase (n-C6:0) (3OAS60_1), EC 2.3.1.86
   Butyryl-ACP (n-C4:0ACP) + Malonyl-[acyl-carrier protein] <=> 3-Oxohexanoyl-[acyl-carrier protein] + Acyl carrier protein + CO2  (chloroplast)

75. 3-oxoacyl-[acyl-carrier-protein] reductase (n-C6:0) (3OAR60_1), EC 2.3.1.86
   3-Oxohexanoyl-[acyl-carrier protein] + H+ + Nicotinamide adenine dinucleotide phosphate - reduced <=> (R)-3-Hydroxyhexanoyl-[acyl-carrier protein] + Nicotinamide adenine dinucleotide phosphate  (chloroplast)

76. 3-hydroxyacyl-[acyl-carrier-protein] dehydratase (n-C6:0) (3HAD60_1), EC 4.2.1.59
   (R)-3-Hydroxyhexanoyl-[acyl-carrier protein] <=> H2O + Trans-Hex-2-enoyl-[acyl-carrier protein]  (chloroplast)

77. Enoyl-[acyl-carrier-protein] reductase (NADH) (n-C6:0) (EAR60x_1), EC 2.3.1.-
   H+ + Nicotinamide adenine dinucleotide - reduced + Trans-Hex-2-enoyl-[acyl-carrier protein] <=> Hexanoyl-ACP (n-C6:0ACP) + Nicotinamide adenine dinucleotide  (chloroplast)

78. 3-oxoacyl-[acyl-carrier-protein] synthase (n-C8:0) (3OAS80_1), EC 2.3.1.86
   Hexanoyl-ACP (n-C6:0ACP) + Malonyl-[acyl-carrier protein] <=> 3-Oxooctanoyl-[acyl-carrier protein] + Acyl carrier protein + CO2  (chloroplast)

79. 3-oxoacyl-[acyl-carrier-protein] reductase (n-C8:0) (3OAR80_1), EC 2.3.1.86
   3-Oxooctanoyl-[acyl-carrier protein] + H+ + Nicotinamide adenine dinucleotide phosphate - reduced <=> (R)-3-Hydroxyoctanoyl-[acyl-carrier protein] + Nicotinamide adenine dinucleotide phosphate  (chloroplast)

80. 3-hydroxyacyl-[acyl-carrier-protein] dehydratase (n-C8:0) (3HAD80_1), EC 4.2.1.59
   (R)-3-Hydroxyoctanoyl-[acyl-carrier protein] <=> H2O + Trans-Oct-2-enoyl-[acyl-carrier protein]  (chloroplast)

81. Enoyl-[acyl-carrier-protein] reductase (NADH) (n-C8:0) (EAR80x_1), EC 2.3.1.-
   H+ + Nicotinamide adenine dinucleotide - reduced + Trans-Oct-2-enoyl-[acyl-carrier protein] <=> Nicotinamide adenine dinucleotide + Octanoyl-ACP (n-C8:0ACP)  (chloroplast)

82. Enoyl-[acyl-carrier-protein] reductase (NADPH) (n-C8:0) (EAR80y_1), EC 2.3.1.86
   H+ + Nicotinamide adenine dinucleotide phosphate - reduced + Trans-Oct-2-enoyl-[acyl-carrier protein] <=> Nicotinamide adenine dinucleotide phosphate + Octanoyl-ACP (n-C8:0ACP)  (chloroplast)

83. Fatty-acyl-ACP hydrolase (n-C8:0) (FA80ACPHi_1), EC 3.1.2.21
   H2O + Octanoyl-ACP (n-C8:0ACP) <=> Acyl carrier protein + H+ + Octanoate (n-C8:0)  (chloroplast)

84. Beta-ketoacyl-acyl-carrier-protein synthase III (ACOATA_1), EC 2.3.1.86
   Acetyl-CoA + Acyl carrier protein <=> Acetyl-ACP + Coenzyme A  (chloroplast)

85. Beta-ketoacyl-ACP synthase (KAS14_1), EC 2.3.1.86
   Acetyl-ACP + Malonyl-[acyl-carrier protein] <=> Acyl carrier protein + Acetoacetyl-ACP + CO2  (chloroplast)

86. Fatty-acyl-ACP hydrolase (n-C10:0) (FA100ACPHi_1), EC 3.1.2.21
   Decanoyl-ACP (n-C10:0ACP) + H2O <=> Acyl carrier protein + Decanoate (n-C10:0) + H+  (chloroplast)

87. Fatty-acyl-ACP hydrolase (n-C12:0) (FA120ACPHi_1), EC 3.1.2.21
   Dodecanoyl-ACP (n-C12:0ACP) + H2O <=> Acyl carrier protein + Dodecanoate (n-C12:0) + H+  (chloroplast)

88. Fatty-acyl-ACP hydrolase (n-C14:0) (FA140ACPHi_1), EC 3.1.2.14
   H2O + Myristoyl-ACP (n-C14:0ACP) <=> Acyl carrier protein + H+ + Tetradecanoate (n-C14:0)  (chloroplast)

89. Fatty-acyl-ACP hydrolase (n-C16:0) (FA160ACPHi_1), EC 3.1.2.14
   H2O + Palmitoyl-ACP (n-C16:0ACP) <=> Acyl carrier protein + H+ + Hexadecanoate (n-C16:0)  (chloroplast)

90. Fatty-acyl-ACP hydrolase ((9Z)-n-C16:1) (FA161ACPHi_1), EC 3.1.2.14
   H2O + Cis-hexadec-9-enoyl-[acyl-carrier protein] (n-C16:1) <=> Acyl carrier protein + H+ + Hexadecenoate (n-C16:1)  (chloroplast)

91. Fatty-acyl-ACP hydrolase (n-C18:0) (FA180ACPHi), EC 3.1.2.14
   H2O + Octadecanoyl-ACP (n-C18:0ACP) <=> Acyl carrier protein + H+ + Octadecanoate (n-C18:0)  (chloroplast)

92. Oleoyl-[acyl-carrier-protein] hydrolase ((9Z)-n-C18:1) (FA1819ZACPH)
   H2O + Cis-octadec-9-enoyl-[acyl-carrier protein] ((9Z)-n-C18:1) <=> Acyl carrier protein + H+ + Octadecenoate (18:1(9Z))  (chloroplast)

93. Malonyl-CoA:[acyl-carrier-protein] S-malonyltransferase (MCOATA_1), EC 2.3.1.86
   Acyl carrier protein + Malonyl-CoA <=> Coenzyme A + Malonyl-[acyl-carrier protein]  (chloroplast)

94. 3-oxoacyl-[acyl-carrier-protein] reductase (n-C4:0) (3OAR40_1), EC 2.3.1.86
   Acetoacetyl-ACP + H+ + Nicotinamide adenine dinucleotide phosphate - reduced <=> (R)-3-Hydroxybutanoyl-[acyl-carrier protein] + Nicotinamide adenine dinucleotide phosphate  (chloroplast)

95. 3-hydroxyacyl-[acyl-carrier-protein] dehydratase (n-C4:0) (3HAD40_1), EC 4.2.1.59
   (R)-3-Hydroxybutanoyl-[acyl-carrier protein] <=> But-2-enoyl-[acyl-carrier protein] + H2O  (chloroplast)

96. Enoyl-[acyl-carrier-protein] reductase (NADH) (n-C4:0) (EAR40x_1), EC 2.3.1.-
   But-2-enoyl-[acyl-carrier protein] + H+ + Nicotinamide adenine dinucleotide - reduced <=> Butyryl-ACP (n-C4:0ACP) + Nicotinamide adenine dinucleotide  (chloroplast)

97. Enoyl-[acyl-carrier-protein] reductase (NADPH) (n-C4:0) (EAR40y_1), EC 2.3.1.86
   But-2-enoyl-[acyl-carrier protein] + H+ + Nicotinamide adenine dinucleotide phosphate - reduced <=> Butyryl-ACP (n-C4:0ACP) + Nicotinamide adenine dinucleotide phosphate  (chloroplast)

98. Enoyl-[acyl-carrier-protein] reductase (NADPH) (n-C6:0) (EAR60y_1), EC 2.3.1.86
   H+ + Nicotinamide adenine dinucleotide phosphate - reduced + Trans-Hex-2-enoyl-[acyl-carrier protein] <=> Hexanoyl-ACP (n-C6:0ACP) + Nicotinamide adenine dinucleotide phosphate  (chloroplast)

99. Enoyl-[acyl-carrier-protein] reductase (NADPH) (n-C16:0) (EAR160y_1), EC 1.3.1.10
   H+ + Nicotinamide adenine dinucleotide phosphate - reduced + Trans-Hexadec-2-enoyl-[acyl-carrier protein] <=> Nicotinamide adenine dinucleotide phosphate + Palmitoyl-ACP (n-C16:0ACP)  (chloroplast)

100. Enoyl-[acyl-carrier-protein] reductase (NADPH) (n-C14:0) (EAR140y_1), EC 2.3.1.86
   H+ + Nicotinamide adenine dinucleotide phosphate - reduced + Trans-Tetradec-2-enoyl-[acyl-carrier protein] <=> Myristoyl-ACP (n-C14:0ACP) + Nicotinamide adenine dinucleotide phosphate  (chloroplast)

101. Enoyl-[acyl-carrier-protein] reductase (NADPH) (n-C12:0) (EAR120y_1), EC 2.3.1.86
   H+ + Nicotinamide adenine dinucleotide phosphate - reduced + Trans-Dodec-2-enoyl-[acyl-carrier protein] <=> Dodecanoyl-ACP (n-C12:0ACP) + Nicotinamide adenine dinucleotide phosphate  (chloroplast)

102. Enoyl-[acyl-carrier-protein] reductase (NADPH) (n-C10:0) (EAR100y_1), EC 2.3.1.86
   H+ + Nicotinamide adenine dinucleotide phosphate - reduced + Trans-Dec-2-enoyl-[acyl-carrier protein] <=> Decanoyl-ACP (n-C10:0ACP) + Nicotinamide adenine dinucleotide phosphate  (chloroplast)

103. Acetyl-CoA carboxylase (biotin-dependent) (ACCOAC_1), EC 6.4.1.2
   Acetyl-CoA + Carboxybiotin-carboxyl-carrier protein + H+ <=> Holo-[carboxylase] + Malonyl-CoA  (chloroplast)

104. Biotin carboxylase (BTNC), EC 6.3.4.14
   ATP + Holo-[carboxylase] + Bicarbonate <=> ADP + Carboxybiotin-carboxyl-carrier protein + H+ + Phosphate  (chloroplast)

105. Acetyl CoA ACP transacylase (ACOATAm), EC 2.3.1.86
   Acyl carrier protein + Acetyl-CoA <=> Acetyl-ACP + Coenzyme A  (mitochondria)

106. Fatty acyl ACP synthase  n C80ACP   mitochondrial  lumped reaction (FAS80ACPm_L)
   Acetyl-ACP + 9 H+ + 3 Malonyl-[acyl-carrier protein] + 6 Nicotinamide adenine dinucleotide phosphate - reduced <=> 3 Acyl carrier protein + 3 CO2 + 3 H2O + 6 Nicotinamide adenine dinucleotide phosphate + Octanoyl-ACP (n-C8:0ACP)  (mitochondria)

107. Fatty acyl ACP synthase  n C100ACP   mitochondrial (FAS100ACPm)
   3 H+ + Malonyl-[acyl-carrier protein] + 2 Nicotinamide adenine dinucleotide phosphate - reduced + Octanoyl-ACP (n-C8:0ACP) <=> Acyl carrier protein + CO2 + Decanoyl-ACP (n-C10:0ACP) + H2O + 2 Nicotinamide adenine dinucleotide phosphate  (mitochondria)

108. Fatty acyl ACP synthase  n C120ACP   mitochondrial (FAS120ACPm)
   Decanoyl-ACP (n-C10:0ACP) + 3 H+ + Malonyl-[acyl-carrier protein] + 2 Nicotinamide adenine dinucleotide phosphate - reduced <=> Acyl carrier protein + CO2 + Dodecanoyl-ACP (n-C12:0ACP) + H2O + 2 Nicotinamide adenine dinucleotide phosphate  (mitochondria)

109. Fatty acyl ACP synthase  n C140ACP   mitochondrial (FAS140ACPm)
   Dodecanoyl-ACP (n-C12:0ACP) + 3 H+ + Malonyl-[acyl-carrier protein] + 2 Nicotinamide adenine dinucleotide phosphate - reduced <=> Acyl carrier protein + CO2 + H2O + Myristoyl-ACP (n-C14:0ACP) + 2 Nicotinamide adenine dinucleotide phosphate  (mitochondria)

110. Fatty acyl ACP synthase  n C141ACP   mitochondrial (FAS141ACPm)
   Dodecanoyl-ACP (n-C12:0ACP) + 4 H+ + Malonyl-[acyl-carrier protein] + 3 Nicotinamide adenine dinucleotide phosphate - reduced + O2 <=> Acyl carrier protein + CO2 + 3 H2O + 3 Nicotinamide adenine dinucleotide phosphate + Cis-tetradec-7-enoyl-[acyl-carrier protein] (n-C14:1)  (mitochondria)

111. Fatty acyl ACP synthase  n C160ACP   mitochondrial (FAS160ACPm)
   3 H+ + Malonyl-[acyl-carrier protein] + Myristoyl-ACP (n-C14:0ACP) + 2 Nicotinamide adenine dinucleotide phosphate - reduced <=> Acyl carrier protein + CO2 + H2O + 2 Nicotinamide adenine dinucleotide phosphate + Palmitoyl-ACP (n-C16:0ACP)  (mitochondria)

112. Fatty acyl ACP synthase  n C161ACP   mitochondrial (FAS161ACPm)
   4 H+ + Malonyl-[acyl-carrier protein] + Myristoyl-ACP (n-C14:0ACP) + 3 Nicotinamide adenine dinucleotide phosphate - reduced + O2 <=> Acyl carrier protein + CO2 + 3 H2O + Cis-hexadec-9-enoyl-[acyl-carrier protein] (n-C16:1) + 3 Nicotinamide adenine dinucleotide phosphate  (mitochondria)

113. Fatty acyl ACP synthase  n C180ACP   mitochondrial (FAS180ACPm)
   3 H+ + Malonyl-[acyl-carrier protein] + 2 Nicotinamide adenine dinucleotide phosphate - reduced + Palmitoyl-ACP (n-C16:0ACP) <=> Acyl carrier protein + CO2 + H2O + 2 Nicotinamide adenine dinucleotide phosphate + Octadecanoyl-ACP (n-C18:0ACP)  (mitochondria)

114. Fatty acyl ACP synthase  n C181ACP   mitochondrial (FAS181ACPm)
   4 H+ + Malonyl-[acyl-carrier protein] + 3 Nicotinamide adenine dinucleotide phosphate - reduced + O2 + Palmitoyl-ACP (n-C16:0ACP) <=> Acyl carrier protein + CO2 + 3 H2O + 3 Nicotinamide adenine dinucleotide phosphate + Cis-octadec-11-enoyl-[acyl-carrier protein] (n-C18:1)  (mitochondria)

115. Fatty acyl ACP synthase  n C182ACP   mitochondrial (FAS182ACPm)
   5 H+ + Malonyl-[acyl-carrier protein] + 4 Nicotinamide adenine dinucleotide phosphate - reduced + 2 O2 + Palmitoyl-ACP (n-C16:0ACP) <=> Acyl carrier protein + CO2 + 5 H2O + 4 Nicotinamide adenine dinucleotide phosphate + Octadecynoyl ACP n C182ACP  (mitochondria)